One subsystem of DP (cumbof/muODE), a genome-scale metabolic model of an organism or community that the file does not name: 6 reactions and 3 genes.

- Acetyl-CoA + L-Serine → CoA + O-Acetyl-L-serine in the cytosol. acetyl-CoA:L-serine O-acetyltransferase (EC 2.3.1.30), encoded by DS996359_1_366.
- O-Acetyl-L-serine + H2S → Acetate + L-Cysteine in the cytosol. O3-acetyl-L-serine:hydrogen-sulfide 2-amino-2-carboxyethyltransferase (EC 2.5.1.47), encoded by DS996360_1_32.
- O-Acetyl-L-serine + H2S2O3 ⇌ H+ + Acetate + S-sulfocysteine in the cytosol. O3-Acetyl-L-serine acetate-lyase (adding hydrogen sulfide) (EC 2.5.1.47), encoded by DS996360_1_32.
- O-Acetyl-L-serine + Selenide ⇌ H+ + Acetate + L-Selenocysteine in the cytosol. cysteine synthase (Selenide) (EC 2.5.1.47), encoded by DS996360_1_32.
- O-Acetyl-L-serine + Selenide → H+ + Acetate + Selenocysteine in the cytosol. O3-Acetyl-L-serine acetate-lyase (adding hydrogen sulfide) (EC 2.5.1.47), encoded by DS996360_1_32.
- O-Acetyl-L-serine + H2S2O3 + trdrd → H+ + Acetate + L-Cysteine + Sulfite + trdox in the cytosol. O3-acetyl-L-serine:thiosulfate 2-amino-2-carboxyethyltransferase (reducing, L-cysteine-forming) (EC 2.5.1.49), encoded by DS996354_1_222 or DS996360_1_32.

Subsystem: L-cysteine biosynthesis I